Organism: Saccharomyces cerevisiae
Category: Metabolite Pathway / Metabolic

Summary:
The biosynthesis of cardiolipin (CL) begins in the endoplasmic reticulum. Glycerone phosphate interacts with an NADPH resulting in the release of NADP and glycerol 3-phosphate. Glycerol 3-phosphate reacts with glycerol-3-phosphate O-acyltransferase resulting in the release of 1-acyl-sn-glycerol 3-phosphate (lysophosphatidic acid or LysoPA). The resulting compound reacts with an acyl-CoA via lysophosphatidate acyltransferase, resulting in the release of a phosphatidic acid (PA or 1,2-diacyl-sn-glycerol 3-phosphate). Phosphatidic acid is transported to the mitochondrial outer membrane. Once in, it gets transported into the mitochondrial inner membrane. The phosphatidic acid reacts with cytidine triphosphate through a phosphatidate cytidyltransferase resulting in the release of a CDP-diacylglycerol (CDP-DG). The resulting compound reacts with a glycerol 3-phosphate through a CDP-diacylglycerol-glycerol-3-phosphate 3-phosphatidyltransferase resulting in the release of cytidine monophosphate and phosphatidylglycerophosphate (PGP). PGP reacts with phosphatidylglycerophosphatase GEP4 resulting in the release of phosphatidylglycerol (PG). PG reacts with a CDP-DG through a cardiolipin synthase resulting in the release of CL and cytidine monophosphate. Cardiolipin remodelling begins with the removal of an acyl chain to form 1-monolysocardiolipin (1-MLCL) via the lipase Cld1p. This is followed by the enzyme Taz1p transferring an acyl chain from a phospholipid (e.g. phosphatidylcholine) to reform cardiolipin.

Proteins:
Glycerol-3-phosphate O-acyltransferase 2 (GPT2, P36148); Glycerol-3-phosphate O-acyltransferase 1 (SCT1, P32784); acyl-CoA:lyso-phospholipid acyltransferase (ALE1, Q08548); Probable 1-acyl-sn-glycerol-3-phosphate acyltransferase (SLC1, P33333); Lipase 4 (TGL4, P36165); Lysophosphatidic acid:oleoyl-CoA acyltransferase 1 (LOA1, Q06508); Lipase 5 (TGL5, Q12043); CDP-diacylglycerol--glycerol-3-phosphate 3-phosphatidyltransferase (PGS1, P25578); Phosphatidate cytidylyltransferase, mitochondrial (TAM41, P53230); Phosphatidylglycerophosphatase GEP4, mitochondrial (GEP4, P38812); Protein UPS1, mitochondrial (UPS1, Q05776); Mitochondrial distribution and morphology protein 34 (MDM34, P53083); Phosphatidate cytidylyltransferase (CDS1, P38221); Mitochondrial distribution and morphology protein 35 (MDM35, O60200); Maintenance of mitochondrial morphology protein 1 (MMM1, P41800); Mitochondrial distribution and morphology protein 10 (MDM10, P18409); Mitochondrial distribution and morphology protein 12 (MDM12, Q92328); Cardiolipin synthase (CMP-forming) (CRD1, Q07560); lipase Cldp1 (CENPK1137D_3078, N1P9W4); transacylase Taz1p (CENPK1137D_1833, N1NWI7)

Metabolites:
(2E)-Hexadecenoyl-CoA; 1-MLCL(0:0/16:0/16:0/16:0); 1-palmitoylglycerol 3-phosphate; 2-MLCL(16:0/16:0/16:0/0:0); CDP-DG(10:0/12:0); CDP-DG(16:0/16:0); CL(10:0/12:0/22:1(11Z)/26:1(11Z)); Coenzyme A; Cytidine monophosphate; Cytidine triphosphate; Glycerol 3-phosphate; Glycerone phosphate; Hydrogen Ion; NADP; NADPH; PA(10:0/12:0); PG(16:0/16:0); PGP(16:0/16:0); Palmityl-CoA; Phosphate; Pyrophosphate; Water

Steps:
1. Hydrogen Ion + Glycerone phosphate + NADPH => NADP + Glycerol 3-phosphate
2. (2E)-Hexadecenoyl-CoA + Glycerol 3-phosphate => Coenzyme A + 1-palmitoylglycerol 3-phosphate; catalyst: Glycerol-3-phosphate O-acyltransferase (GPT2, SCT1)
3. Palmityl-CoA + 1-palmitoylglycerol 3-phosphate => Coenzyme A + PA(10:0/12:0); catalyst: oleoyl-CoA: lysophosphatidate acyltransferase (LOA1, ALE1, TGL4, SLC1, TGL5)
4. Transport: PA(10:0/12:0) [Endoplasmic Reticulum] => PA(10:0/12:0) [Mitochondrial Outer Membrane]; transporter: ERMES COMPLEX (MMM1, MDM12, MDM10, MDM34)
5. Transport: PA(10:0/12:0) [Mitochondrial Outer Membrane] => PA(10:0/12:0) [Inner Membrane]; transporter: Ups1/Mdm35p heterodimer (UPS1, MDM35)
6. PA(10:0/12:0) + Cytidine triphosphate + Hydrogen Ion => CDP-DG(10:0/12:0) + Pyrophosphate; catalyst: Phosphatidate cytidylyltransferase (CDS1, TAM41); EC 2.7.7.41
7. CDP-DG(10:0/12:0) + Glycerol 3-phosphate => Cytidine monophosphate + PGP(16:0/16:0) + Hydrogen Ion; catalyst: CDP-diacylglycerol--glycerol-3-phosphate 3-phosphatidyltransferase (PGS1); EC 2.7.8.5
8. Water + PGP(16:0/16:0) => PG(16:0/16:0) + Phosphate; catalyst: Phosphatidylglycerophosphatase GEP4, mitochondrial (GEP4); EC 3.1.3.27
9. PG(16:0/16:0) + CDP-DG(16:0/16:0) => Cytidine monophosphate + CL(10:0/12:0/22:1(11Z)/26:1(11Z)) + Hydrogen Ion; catalyst: Cardiolipin synthase (CMP-forming) (CRD1); EC 2.7.8.41
10. CL(10:0/12:0/22:1(11Z)/26:1(11Z)) => CL(10:0/12:0/22:1(11Z)/26:1(11Z)) (the change is not specified)
11. CL(10:0/12:0/22:1(11Z)/26:1(11Z)) => 1-MLCL(0:0/16:0/16:0/16:0); catalyst: lipase Cldp1 (CENPK1137D_3078)
12. 1-MLCL(0:0/16:0/16:0/16:0) => 2-MLCL(16:0/16:0/16:0/0:0)
13. 2-MLCL(16:0/16:0/16:0/0:0) => 2-MLCL(16:0/16:0/16:0/0:0) (the change is not specified)
14. 2-MLCL(16:0/16:0/16:0/0:0) => CL(10:0/12:0/22:1(11Z)/26:1(11Z)); catalyst: transacylase Taz1p (CENPK1137D_1833)

References:
PMID 8196651, PMID 7961476, PMID 15210723, PMID 7476212, PMID 8789261, PMID 9169874, PMID 11544256, PMID 8196765, PMID 24374639, PMID 7608137, PMID 1332308, PMID 8972579, PMID 8203164

Pathway: Cardiolipin Biosynthesis CL(10:0/12:0/22:1(11Z)/26:1(11Z)) (SMP0003162, PW003960)